acetateanerobicNO3 (SBRG/MetPath): Cysteine Metabolism
Organism: Escherichia coli str. K-12 substr. MG1655
13 reactions and 25 genes.

reaction | equation | compartment | EC | gene rule | PMID
Alanyl aminopeptidase (cys-gly) | Cys-Gly + H2O -> L-Cysteine + Glycine | cytosol | 3.4.11.1, 3.4.11.2, 3.4.11.23 | pepD or pepN or pepA or pepB | -
Cysteine Desulfhydrase | L-Cysteine + H2O -> Hydrogen sulfide + Ammonium + Pyruvate | cytosol | 4.4.1.1, 4.4.1.28, 4.4.1.8 | tnaA or metC | -
Cysteine synthase | O-Acetyl-L-serine + Hydrogen sulfide -> Acetate + L-Cysteine + H+ | cytosol | 2.5.1.47, 2.5.1.65 | cysK or cysM | -
D-cysteine desulfhydrase | D-Cysteine + H2O -> Hydrogen sulfide + Ammonium + Pyruvate | cytosol | 4.4.1.15 | dcyD | -
L-cysteine sulfinic acid desulfurase | 3-Sulfino-L-alanine + 2 H+ -> L-Alanine + Sulfur dioxide | cytosol | 4.1.1.12, 4.4.1.1 | csdA | -
3-mercaptopyruvate sulfurtransferase | Hydrogen cyanide + Mercaptopyruvate -> H+ + Pyruvate + Thiocyanate | cytosol | 2.8.1.2 | sseA | -
Sulfate adenyltransferase | ATP + GTP + H2O + Sulfate -> Adenosine 5'-phosphosulfate + GDP + Phosphate + Diphosphate | cytosol | 2.7.7.4 | cysN and cysD | -
Adenylyl-sulfate kinase | Adenosine 5'-phosphosulfate + ATP -> ADP + H+ + 3'-Phosphoadenylyl sulfate | cytosol | 2.7.1.25 | cysC | -
Phosphoadenylyl-sulfate reductase (thioredoxin) | 3'-Phosphoadenylyl sulfate + Reduced thioredoxin -> 2 H+ + Adenosine 3',5'-bisphosphate + Sulfite + Oxidized thioredoxin | cytosol | 1.8.4.8 | (cysH and trxC) or (cysH and trxA) | -
3',5'-bisphosphate nucleotidase | H2O + Adenosine 3',5'-bisphosphate -> AMP + Phosphate | cytosol | 3.1.3.7, 3.1.3.97 | cysQ | -
Sulfite reductase (NADPH2) | 5 H+ + 3 Nicotinamide adenine dinucleotide phosphate - reduced + Sulfite -> 3 H2O + Hydrogen sulfide + 3 Nicotinamide adenine dinucleotide phosphate | cytosol | - | cysI and cysJ | -
Phosphoadenylyl-sulfate reductase (glutaredoxin) | Glutaredoxin (reduced) + 3'-Phosphoadenylyl sulfate -> Glutaredoxin (oxidized) + 2 H+ + Adenosine 3',5'-bisphosphate + Sulfite | cytosol | 1.8.4.8 | (cysH and grxA) or (cysH and grxB) or (cysH and grxD) or (cysH and grxC) | -
Serine O-acetyltransferase | Acetyl-CoA + L-Serine <-> O-Acetyl-L-serine + Coenzyme A | cytosol | 2.3.1.30 | cysE | -